AGORA2 Oscillibacter sp KLE 1745: Unassigned
Organism: Oscillibacter sp KLE 1745
4 reactions and 4 genes.
Reactions are grouped by the subsystem they have in other AGORA2 strains.

1. Oxaloacetate Decarboxylase (OAADC), EC 1.1.1.38, 1.1.1.40, 4.1.1.-, 4.1.1.3
   proton + Oxaloacetate -> Carbon dioxide + Pyruvate  (cytoplasm)
   Genes: HMPREF1546_RS12670 or HMPREF1546_RS12675

2. ATP:(R)-Glycerate 3-Phosphotransferase Ec:2.7.1.31 (r0339)
   ATP + D-glycerate -> 3-Phospho-D-glycerate + ADP + proton  (cytoplasm)
   Genes: HMPREF1546_RS03160

3. Isocitrate:NADP+ Oxidoreductase (Decarboxylating) Ec:1.1.1.42 (r0422)
   Isocitrate + Nicotinamide adenine dinucleotide phosphate <-> oxalatosuccinate(3-) + proton + Nicotinamide adenine dinucleotide phosphate - reduced  (cytoplasm)
   Genes: HMPREF1546_RS01205

4. Oxalosuccinate:NADP+ Oxidoreductase (Decarboxylating) Ec:1.1.1.42 (r0082)
   oxalatosuccinate(3-) + proton -> 2-Oxoglutarate + Carbon dioxide  (cytoplasm)
   Genes: HMPREF1546_RS01205